One subsystem of Escherichia coli str. K-12 substr. MG1655 (brsynth/rpExtractSink), a genome-scale metabolic model of Escherichia coli K-12: 6 reactions and 9 genes.
The model file names no subsystems; reactions are grouped by the subsystem or pathway that their identifiers have in BiGG, VMH, KEGG or MetaCyc, so a group may be only a fragment of its pathway.

1. R2579B3B7, EC 1.1.1.363, 1.1.1.49
   D-glucopyranose 6-phosphate + NADP(+) ⇌ H(+) + 6-phospho-D-glucono-1,5-lactone + NADPH  (cytoplasm)
   Genes: G6PD_ECOLI
   Rhea 15841, 15842; KEGG R00835; MetaNetX MNXR99907

2. R3BABACC5, EC 3.1.1.31
   H2O + 6-phospho-D-glucono-1,5-lactone → H(+) + 6-phospho-D-gluconate  (cytoplasm)
   Genes: 6PGL_ECOLI
   Rhea 12556, 12557; KEGG R02035; MetaNetX MNXR102539

3. RE3198A0B, EC 1.1.1.351, 1.1.1.44
   6-phospho-D-gluconate + NADP(+) → CO2 + D-ribulose 5-phosphate + NADPH  (cytoplasm)
   Genes: 6PGD_ECOLI
   Rhea 10116, 10117; KEGG R01528; MetaNetX MNXR100389

4. R243773E7, EC 5.1.3.1
   D-ribulose 5-phosphate ⇌ D-xylulose 5-phosphate  (cytoplasm)
   Genes: RPE_ECOLI or SGCE_ECOLI
   Rhea 13677, 13678; KEGG R01529; MetaNetX MNXR104083

5. RE0EE43EC, EC 2.2.1.1
   D-fructose 6-phosphate + D-glyceraldehyde 3-phosphate ⇌ D-xylulose 5-phosphate + D-erythrose 4-phosphate  (cytoplasm)
   Genes: TKT1_ECOLI or TKT2_ECOLI
   KEGG R01067; MetaNetX MNXR138866

6. R2929B13E, EC 2.2.1.1, 2.2.1.2
   D-fructose 6-phosphate + D-erythrose 4-phosphate ⇌ D-sedoheptulose 7-phosphate + D-glyceraldehyde 3-phosphate  (cytoplasm)
   Genes: TALA_ECOLI or TALB_ECOLI
   KEGG R08575; MetaNetX MNXR138846

Genes: RPE_ECOLI, SGCE_ECOLI, G6PD_ECOLI, TALA_ECOLI, TALB_ECOLI, 6PGL_ECOLI, TKT1_ECOLI, TKT2_ECOLI, 6PGD_ECOLI

Subsystem: seed:Pentose phosphate pathway/Glucose6P to Xylulose5P